Pathway: Valine, leucine and isoleucine degradation - Clostridium perfringens SM101
KEGG pathway cpr00280
Organism: Clostridium perfringens SM101 (Prokaryotes > Bacteria > Clostridia > Clostridium)
Genes are placed on KEGG's reference pathway by orthology. The organism may not use every step.
Class: Metabolism > Amino acid metabolism

## Reactions
* L-Leucine <=> 4-Methyl-2-oxopentanoate. L-Leucine + 2-Oxoglutarate <=> 4-Methyl-2-oxopentanoate + L-Glutamate (R01090, EC 2.6.1.42). Catalysed by branched-chain amino acid aminotransferase: ilvE (CPR_1501).
* (S)-2-Methylbutanoyl-CoA => 2-Methylbut-2-enoyl-CoA. (S)-2-Methylbutanoyl-CoA + Acceptor <=> 2-Methylbut-2-enoyl-CoA + Reduced acceptor (R03172, EC 1.3.8.1). Catalysed by butyryl-CoA dehydrogenase: bcd (CPR_2286).
* Acetyl-CoA <=> Acetoacetyl-CoA. 2 Acetyl-CoA <=> CoA + Acetoacetyl-CoA (R00238, EC 2.3.1.9). Catalysed by acetyl-CoA C-acetyltransferase: CPR_2170.
* 2-Methylpropanoyl-CoA => 2-Methylprop-2-enoyl-CoA. 2-Methylpropanoyl-CoA + Acceptor <=> 2-Methylprop-2-enoyl-CoA + Reduced acceptor (R02661, EC 1.3.8.1). Catalysed by butyryl-CoA dehydrogenase: bcd.
* (S)-Methylmalonate semialdehyde => Methylmalonate. (S)-Methylmalonate semialdehyde + NAD+ + H2O <=> Methylmalonate + NADH + H+ (R03869, EC 1.2.1.3). Catalysed by aldehyde dehydrogenase (NAD+): CPR_2296.
* L-Valine <=> 3-Methyl-2-oxobutanoic acid. L-Valine + 2-Oxoglutarate <=> 3-Methyl-2-oxobutanoic acid + L-Glutamate (R01214, EC 2.6.1.42). Catalysed by branched-chain amino acid aminotransferase: ilvE.
* L-Isoleucine <=> (S)-3-Methyl-2-oxopentanoic acid. L-Isoleucine + 2-Oxoglutarate <=> (S)-3-Methyl-2-oxopentanoic acid + L-Glutamate (R02199, EC 2.6.1.42). Catalysed by branched-chain amino acid aminotransferase: ilvE.
